Transport in Acidaminococcus intestini
Subsystem of . (ModelSEED/MicrobiomeNotebooks), a genome-scale metabolic model of Acidaminococcus intestini. It holds 100 reactions and 111 genes.
The model file names no subsystems; reactions are grouped by the subsystem or pathway that their identifiers have in BiGG, VMH, KEGG or MetaCyc, so a group may be only a fragment of its pathway.

- H+ [extracellular] + Fumarate [extracellular] <-> H+ [cytosol] + Fumarate [cytosol]. Transport of dicarboxylates, extracellular (EC 2.A.56.-.-), encoded by FCJLID_01430 or FCJLID_10115 or FCJLID_04695.
- Succinate [extracellular] + H+ [extracellular] <-> Succinate [cytosol] + H+ [cytosol]. Transport of succinate, extracellular (EC 2.A.56.-.-), encoded by FCJLID_01430 or FCJLID_10115 or FCJLID_04695.
- H2O [cytosol] + ATP [cytosol] + L-methionine R-oxide [extracellular] -> ADP [cytosol] + Phosphate [cytosol] + H+ [cytosol] + L-methionine R-oxide [cytosol]. L-methionine R-oxide transport via ABC system, encoded by (FCJLID_07215 or FCJLID_07750 or FCJLID_09690 or FCJLID_10940) and (FCJLID_07100 or FCJLID_09695).
- H2O [cytosol] + ATP [cytosol] + Pb [cytosol] -> ADP [cytosol] + Phosphate [cytosol] + H+ [cytosol] + Pb [extracellular]. Lead (Pb+2) ABC transporter, encoded by FCJLID_00700 or FCJLID_05060 or FCJLID_07510 or FCJLID_07715.
- H+ [extracellular] + ARSENOBETAINE [extracellular] <-> H+ [cytosol] + ARSENOBETAINE [cytosol]. arsenobetaine transport in via proton symport, encoded by FCJLID_00905.
- Phosphoenolpyruvate [cytosol] + Salicin [extracellular] <-> Pyruvate [cytosol] + Salicin-6P [cytosol]. salicin transport via PEP:Pyr PTS, encoded by FCJLID_06825.
- Phosphoenolpyruvate [cytosol] + GLUM [extracellular] <-> Pyruvate [cytosol] + D-Glucosamine phosphate [cytosol]. D-glucosamine transport via PEP:Pyr PTS, encoded by FCJLID_06825.
- Phosphoenolpyruvate [cytosol] + D-Fructose [extracellular] <-> Pyruvate [cytosol] + D-fructose-1-phosphate [cytosol]. D-fructose transport via PEP:Pyr PTS, encoded by FCJLID_04980 and FCJLID_04980 and FCJLID_04980 and FCJLID_06825.
- Phosphoenolpyruvate [cytosol] + D-Mannitol [extracellular] <-> Pyruvate [cytosol] + D-mannitol-1-phosphate [cytosol]. mannitol transport via PEP:Pyr PTS, encoded by FCJLID_06825.
- Phosphoenolpyruvate [cytosol] + Maltose [extracellular] <-> Pyruvate [cytosol] + maltose-6-phosphate [cytosol]. maltose transport via PEP:Pyr PTS, encoded by FCJLID_06825.
- Phosphoenolpyruvate [cytosol] + Sucrose [extracellular] <-> Pyruvate [cytosol] + 6-Phosphosucrose [cytosol]. sucrose transport via PEP:Pyr PTS, encoded by FCJLID_06825.
- Phosphoenolpyruvate [cytosol] + Dulcose [extracellular] <-> Pyruvate [cytosol] + Galactitol 1-phosphate [cytosol]. Galactitol transport via PEP:Pyr PTS, encoded by FCJLID_06825.
- Phosphoenolpyruvate [cytosol] + N-Acetyl-D-glucosamine [extracellular] <-> Pyruvate [cytosol] + N-Acetyl-D-glucosamine 6-phosphate [cytosol]. N-Acetyl-D-glucosamine transport via PEP:Pyr PTS, encoded by FCJLID_06825.
- Phosphoenolpyruvate [cytosol] + Ursin [extracellular] <-> Pyruvate [cytosol] + Arbutin-6P [cytosol]. arbutin transport via PEP:Pyr PTS, encoded by FCJLID_06825.
- Phosphoenolpyruvate [cytosol] + D-Mannose [extracellular] <-> Pyruvate [cytosol] + D-mannose-6-phosphate [cytosol]. D-mannose transport via PEP:Pyr PTS, encoded by FCJLID_06825.
- Phosphoenolpyruvate [cytosol] + TRHL [extracellular] <-> Pyruvate [cytosol] + Trehalose 6-phosphate [cytosol]. trehalose transport via PEP:Pyr PTS, encoded by FCJLID_06825.
- Pyruvate [extracellular] + H+ [extracellular] <-> Pyruvate [cytosol] + H+ [cytosol]. pyruvate reversible transport via proton symport, no gene assigned.
- L-Proline [extracellular] + Na+ [extracellular] <-> L-Proline [cytosol] + Na+ [cytosol]. Na+/Proline-L symporter, encoded by FCJLID_07600.
- H2O [cytosol] + ATP [cytosol] + Cd2+ [cytosol] -> ADP [cytosol] + Phosphate [cytosol] + H+ [cytosol] + Cd2+ [extracellular]. Cadmium-translocating P-type ATPase (EC 3.6.3.3, 3.6.3.46, 3.A.3.-.-), encoded by FCJLID_00700 or FCJLID_05060 or FCJLID_07510 or FCJLID_07715.
- L-Glutamate [extracellular] + Na+ [extracellular] <-> L-Glutamate [cytosol] + Na+ [cytosol]. Na+/glutamate symport, encoded by FCJLID_08960 or FCJLID_00665 or FCJLID_02680 or FCJLID_02740 or FCJLID_03625 or FCJLID_04695 or FCJLID_06055 or FCJLID_07140 or FCJLID_07145.
- L-Glutamate [extracellular] + H+ [extracellular] <-> L-Glutamate [cytosol] + H+ [cytosol]. GLUt2, encoded by FCJLID_02740 or FCJLID_03625 or FCJLID_04695 or FCJLID_07140.
- H2O [cytosol] + ATP [cytosol] + L-Leucine [extracellular] -> ADP [cytosol] + Phosphate [cytosol] + H+ [cytosol] + L-Leucine [cytosol]. nonpolar-amino-acid-transporting ATPase (EC 3.6.3.22), encoded by (FCJLID_00205 or FCJLID_00210) and FCJLID_00235 and FCJLID_00220 and FCJLID_00230 and FCJLID_00225 and FCJLID_00215.
- H+ [extracellular] + chromate [cytosol] <-> H+ [cytosol] + chromate [extracellular]. chromate transport out via proton antiport (EC 2.A.51.-.-), encoded by FCJLID_08245 or FCJLID_08335 or FCJLID_08340.
- H+ [extracellular] + GLCN [extracellular] <-> H+ [cytosol] + GLCN [cytosol]. D-gluconate transport via proton symport, reversible, encoded by FCJLID_04270.
- H2O [cytosol] + ATP [cytosol] + hexanesulfonate [extracellular] -> ADP [cytosol] + Phosphate [cytosol] + H+ [cytosol] + hexanesulfonate [cytosol]. hexanesulfonate transport via ABC system, encoded by FCJLID_05960 and FCJLID_05965.
- H+ [extracellular] + K+ [extracellular] <-> H+ [cytosol] + K+ [cytosol]. potassium irreversible transport via proton symporter (EC 2.A.37.-.-), encoded by FCJLID_03895 or FCJLID_03890.
- H2O [cytosol] + ATP [cytosol] + Phosphate [extracellular] -> ADP [cytosol] + 2 Phosphate [cytosol] + H+ [cytosol]. phosphate-transporting ATPase (EC 3.6.3.27, 3.A.1.7.-, 7.3.2.1), encoded by (FCJLID_06230 and FCJLID_06245 and FCJLID_06240 and FCJLID_06235) or FCJLID_00235 or FCJLID_03120 or FCJLID_07485 or FCJLID_07650 or FCJLID_08135 or FCJLID_09870.
- H2O [cytosol] + ATP [cytosol] + L-Methionine [extracellular] -> ADP [cytosol] + Phosphate [cytosol] + L-Methionine [cytosol] + H+ [cytosol]. nonpolar-amino-acid-transporting ATPase (EC 3.6.3.22), encoded by (FCJLID_07105 or FCJLID_09700) and (FCJLID_07100 or FCJLID_09695) and (FCJLID_07215 or FCJLID_07750 or FCJLID_09690 or FCJLID_10940).
- H+ [extracellular] + Citrate [extracellular] <-> H+ [cytosol] + Citrate [cytosol]. Transport of citrate, extracellular (EC 2.A.1.6.-), encoded by FCJLID_09325 or FCJLID_00180 or FCJLID_02885.
- H2O [cytosol] + ATP [cytosol] + Zn2+ [extracellular] -> ADP [cytosol] + Phosphate [cytosol] + Zn2+ [cytosol] + H+ [cytosol]. zinc transport via ABC system (EC 3.A.1.15.-, 7.2.2.s), encoded by FCJLID_00150 and FCJLID_00160 and FCJLID_00155.
- Zn2+ [extracellular] + H+ [extracellular] <-> Zn2+ [cytosol] + H+ [cytosol]. Zn2+:proton symport, encoded by FCJLID_00775.
- H2O [cytosol] + ATP [cytosol] + ethanesulfonate [extracellular] -> ADP [cytosol] + Phosphate [cytosol] + H+ [cytosol] + ethanesulfonate [cytosol]. ethanesulfonate transport via ABC system, encoded by FCJLID_05960 and FCJLID_05965.
- H2O [cytosol] + ATP [cytosol] + Taurine [extracellular] -> ADP [cytosol] + Phosphate [cytosol] + H+ [cytosol] + Taurine [cytosol]. ATP phosphohydrolase (taurine-importing) (EC 3.6.3.36, 3.A.1.17.-), encoded by FCJLID_05965 and FCJLID_05960.
- H2O [cytosol] + ATP [cytosol] + Spermidine [extracellular] -> ADP [cytosol] + Phosphate [cytosol] + H+ [cytosol] + Spermidine [cytosol]. spermidine transport via ABC system (EC 3.6.3.31), encoded by FCJLID_02915 and FCJLID_02920 and FCJLID_02905 and FCJLID_02910 and (FCJLID_00685 or FCJLID_02920).
- H2O [cytosol] + ATP [cytosol] + D-Methionine [extracellular] -> ADP [cytosol] + Phosphate [cytosol] + H+ [cytosol] + D-Methionine [cytosol]. D-methionine transport via ABC system (EC 7.4.2.j), encoded by (FCJLID_07215 or FCJLID_07750 or FCJLID_09690 or FCJLID_10940) and (FCJLID_07100 or FCJLID_09695).
- L-Aspartate [extracellular] + H+ [extracellular] <-> L-Aspartate [cytosol] + H+ [cytosol]. Aspartate-H+ symport, encoded by FCJLID_02740 or FCJLID_03625 or FCJLID_04695 or FCJLID_07140.
- L-Alanine [extracellular] + H+ [extracellular] <-> L-Alanine [cytosol] + H+ [cytosol]. L-alanine transport in via proton symport, encoded by FCJLID_03530 or FCJLID_05025 or FCJLID_09190 or FCJLID_09865 or FCJLID_10670.
- L-Alanine [extracellular] + Na+ [extracellular] <-> L-Alanine [cytosol] + Na+ [cytosol]. Alanine-Sodium symporter, encoded by FCJLID_03530 or FCJLID_05025 or FCJLID_09190 or FCJLID_09865 or FCJLID_10670.
- H2O [cytosol] + ATP [cytosol] + Butyro-betaine [extracellular] -> ADP [cytosol] + Phosphate [cytosol] + H+ [cytosol] + Butyro-betaine [cytosol]. Butyro-betaine ABC transport, encoded by FCJLID_06280.
- H2O [cytosol] + ATP [cytosol] + Putrescine [extracellular] -> ADP [cytosol] + Phosphate [cytosol] + H+ [cytosol] + Putrescine [cytosol]. putrescine transport via ABC system (EC 3.6.3.31), encoded by FCJLID_02915 and FCJLID_02920 and FCJLID_02905 and FCJLID_02910 and (FCJLID_00685 or FCJLID_02920).
- H+ [extracellular] + XAN [extracellular] <-> H+ [cytosol] + XAN [cytosol]. Xanthine ion-coupled transport (EC 2.A.40.-.-), encoded by FCJLID_11040.
- H+ [extracellular] + Riboflavin [extracellular] <-> H+ [cytosol] + Riboflavin [cytosol]. riboflavin transport in via proton symport, encoded by FCJLID_04995.
- H+ [extracellular] + D-Alanine [extracellular] <-> H+ [cytosol] + D-Alanine [cytosol]. D-alanine transport via proton symport (EC 2.A.3.1.-), encoded by FCJLID_03530 or FCJLID_05025 or FCJLID_09190 or FCJLID_09865 or FCJLID_10670.
- H2O [cytosol] + ATP [cytosol] + Isethionate [extracellular] -> ADP [cytosol] + Phosphate [cytosol] + H+ [cytosol] + Isethionate [cytosol]. Isethionate transport via ABC system, encoded by FCJLID_05960 and FCJLID_05965.
- H2O [cytosol] + ATP [cytosol] + butanesulfonate [extracellular] -> ADP [cytosol] + Phosphate [cytosol] + H+ [cytosol] + butanesulfonate [cytosol]. butanesulfonate transport via ABC system, encoded by FCJLID_05960 and FCJLID_05965.
- H2O [cytosol] + ATP [cytosol] + BET [extracellular] -> ADP [cytosol] + Phosphate [cytosol] + H+ [cytosol] + BET [cytosol]. Glycine betaine transport via ABC system (EC 3.A.1.12.-), encoded by FCJLID_06285 and FCJLID_06280 and FCJLID_06290.
- H+ [extracellular] + BET [extracellular] <-> H+ [cytosol] + BET [cytosol]. Glycine betaine transport via proton symport, reversible (EC 2.A.1.6.-), encoded by FCJLID_00905.
- L-Tryptophan [extracellular] + H+ [extracellular] <-> L-Tryptophan [cytosol] + H+ [cytosol]. L-tryptophan transport in via proton symport (EC 2.A.3.1.-), encoded by FCJLID_00415.
- H+ [cytosol] + Na+ [extracellular] <-> H+ [extracellular] + Na+ [cytosol]. Proton sodium antiport, encoded by FCJLID_07915 or FCJLID_09195 or FCJLID_00915 or FCJLID_02645.
- H2O [cytosol] + ATP [cytosol] + L-Proline [extracellular] -> ADP [cytosol] + Phosphate [cytosol] + H+ [cytosol] + L-Proline [cytosol]. nonpolar-amino-acid-transporting ATPase (EC 3.6.3.22), encoded by FCJLID_06285 and FCJLID_06290.
- Mn2+ [extracellular] + H+ [extracellular] -> Mn2+ [cytosol] + H+ [cytosol]. manganese transport in via proton symport (EC 2.A.55.-.-), encoded by FCJLID_10180.
- H2O [cytosol] + ATP [cytosol] + ARSENOBETAINE [extracellular] -> ADP [cytosol] + Phosphate [cytosol] + H+ [cytosol] + ARSENOBETAINE [cytosol]. arsenobetaine transport in via ABC system, encoded by FCJLID_06280.
- H2O [cytosol] + ATP [cytosol] + L-Methionine S-oxide [extracellular] -> ADP [cytosol] + Phosphate [cytosol] + H+ [cytosol] + L-Methionine S-oxide [cytosol]. L-methionine S-oxide transport via ABC system, encoded by (FCJLID_07215 or FCJLID_07750 or FCJLID_09690 or FCJLID_10940) and (FCJLID_07100 or FCJLID_09695).
- H+ [extracellular] + D-Malate [extracellular] <-> H+ [cytosol] + D-Malate [cytosol]. D-malate transport in via proton symport, encoded by FCJLID_04695.
- H2O [cytosol] + ATP [cytosol] + L-Cysteate [extracellular] -> ADP [cytosol] + Phosphate [cytosol] + H+ [cytosol] + L-Cysteate [cytosol]. cysteate transport via ABC system, encoded by FCJLID_05960 and FCJLID_05965.
- D-Glucose [extracellular] + Phosphoenolpyruvate [cytosol] -> Pyruvate [cytosol] + D-glucose-6-phosphate [cytosol]. D-glucose transport via PEP:Pyr PTS, encoded by FCJLID_01830 and FCJLID_06830 and FCJLID_01830 and FCJLID_06825.
- Phosphate [extracellular] + 3 Na+ [extracellular] -> Phosphate [cytosol] + 3 Na+ [cytosol]. phosphate transport in/out via three Na+ symporter (EC 2.A.58.-.-), encoded by FCJLID_01545.
- H2O [cytosol] + ATP [cytosol] + MOPS [extracellular] -> ADP [cytosol] + Phosphate [cytosol] + H+ [cytosol] + MOPS [cytosol]. MOPS transport via ABC system, encoded by FCJLID_05960 and FCJLID_05965.
- H2O [cytosol] + ATP [cytosol] + crotonobetaine [extracellular] -> ADP [cytosol] + Phosphate [cytosol] + H+ [cytosol] + crotonobetaine [cytosol]. Crotono-betaine ABC transport, encoded by FCJLID_06280.
- H2O [cytosol] + ATP [cytosol] + Sulfoacetate [extracellular] -> ADP [cytosol] + Phosphate [cytosol] + H+ [cytosol] + Sulfoacetate [cytosol]. sulfoacetate transport via ABC system, encoded by FCJLID_05960 and FCJLID_05965.
- Mg [cytosol] <-> Mg [extracellular]. magnesium transport in/out via permease (no H+) (EC 1.A.35.-.-), encoded by FCJLID_07720 or FCJLID_10245.
- H2O [cytosol] + ATP [cytosol] + L-Isoleucine [extracellular] -> ADP [cytosol] + Phosphate [cytosol] + H+ [cytosol] + L-Isoleucine [cytosol]. nonpolar-amino-acid-transporting ATPase (EC 3.6.3.22), encoded by (FCJLID_00205 or FCJLID_00210) and FCJLID_00235 and FCJLID_00220 and FCJLID_00230 and FCJLID_00225 and FCJLID_00215.
- H2O [cytosol] + ATP [cytosol] + BIOT [extracellular] -> ADP [cytosol] + Phosphate [cytosol] + H+ [cytosol] + BIOT [cytosol]. Biotin ABC transporter, encoded by FCJLID_00280 or FCJLID_02115.
- H2O [cytosol] + ATP [cytosol] + methanesulfonate [extracellular] -> ADP [cytosol] + Phosphate [cytosol] + H+ [cytosol] + methanesulfonate [cytosol]. methanesulfonate transport via ABC system, encoded by FCJLID_05960 and FCJLID_05965.
- H+ [extracellular] + Uracil [extracellular] <-> H+ [cytosol] + Uracil [cytosol]. Uracil permease (EC 2.A.40.-.-), encoded by FCJLID_04855 or FCJLID_11040 or FCJLID_04855.
- H2O [cytosol] + ATP [cytosol] + L-Glutamine [extracellular] -> ADP [cytosol] + Phosphate [cytosol] + L-Glutamine [cytosol] + H+ [cytosol]. ATP phosphohydrolase (polar-amino-acid-importing) (EC 3.6.3.21, 7.4.2.1), encoded by (FCJLID_07860 or FCJLID_07865 or FCJLID_07870 or FCJLID_08050) and FCJLID_07855.
- H2O [cytosol] + ATP [cytosol] + L-Valine [extracellular] -> ADP [cytosol] + Phosphate [cytosol] + H+ [cytosol] + L-Valine [cytosol]. nonpolar-amino-acid-transporting ATPase (EC 3.6.3.22), encoded by (FCJLID_00205 or FCJLID_00210) and FCJLID_00235 and FCJLID_00220 and FCJLID_00230 and FCJLID_00225 and FCJLID_00215.
- K+ [cytosol] -> K+ [extracellular]. Potassium uptake (EC 1.A.1.-.-), encoded by FCJLID_01495.
- L-Lysine [cytosol] + H+ [extracellular] -> L-Lysine [extracellular] + H+ [cytosol]. L-lysine transport out via proton antiport reversible, encoded by FCJLID_00190.
- Phosphoenolpyruvate [cytosol] + N-Acetylmuramate [extracellular] -> Pyruvate [cytosol] + MurNAc 6-phosphate [cytosol]. N-acetylmuramate transport via PEP:Pyr PTS (periplasm), encoded by FCJLID_10255 and FCJLID_10255.
- H+ [extracellular] + Choline [extracellular] <-> H+ [cytosol] + Choline [cytosol]. choline transport via proton symport (periplasm), encoded by FCJLID_08845.
- L-Arginine [extracellular] + Ornithine [cytosol] <-> L-Arginine [cytosol] + Ornithine [extracellular]. arginine/ornithine antiporter (periplasm), encoded by FCJLID_00250 or FCJLID_02960 or FCJLID_09530 or FCJLID_09995 or FCJLID_10155.
- H+ [cytosol] + 2 Cl- [extracellular] <-> H+ [extracellular] + 2 Cl- [cytosol]. Chloride/proton antiport, encoded by FCJLID_07640.
- H2O [cytosol] + ATP [cytosol] + Hg2+ [cytosol] -> ADP [cytosol] + Phosphate [cytosol] + H+ [cytosol] + Hg2+ [extracellular]. Mercury (Hg+2) ABC transporter (periplasm), encoded by FCJLID_00700 or FCJLID_05060 or FCJLID_07510 or FCJLID_07715.
- Propionate [extracellular] + Na+ [extracellular] <-> Propionate [cytosol] + Na+ [cytosol]. Na+/Propionate symporter (periplasm), encoded by FCJLID_07600.
- 2 H+ [cytosol] + 3 Na+ [cytosol] + 2 Reducedferredoxin [cytosol] + Methanophenazine [cytosol] <-> 2 H+ [extracellular] + 3 Na+ [extracellular] + 2 Oxidizedferredoxin [cytosol] + Dihydromethanophenazine [cytosol]. rxa45615_c, encoded by FCJLID_00535 or FCJLID_00540 or FCJLID_00550 or FCJLID_00530 or FCJLID_00525 or FCJLID_00545.
- H2O [extracellular] <-> H2O [cytosol]. H2Ot5, no gene assigned.
- NH3 [extracellular] <-> NH3 [cytosol]. Ammonia transport via diffusion, no gene assigned.
- H+ [extracellular] + Tetrathionate [extracellular] <-> H+ [cytosol] + Tetrathionate [cytosol]. Tetrathionate transport in via proton symport, no gene assigned.
- Acetate [extracellular] + H+ [extracellular] <-> Acetate [cytosol] + H+ [cytosol]. acetate reversible transport via proton symport (EC 2.A.1.13.-), no gene assigned.
- H2O [cytosol] + ATP [cytosol] + fe3 [extracellular] -> ADP [cytosol] + Phosphate [cytosol] + H+ [cytosol] + fe3 [cytosol]. ATP phosphohydrolase (ferric-ion-transporting) (EC 3.6.3.30, 7.2.2.e), no gene assigned.
- O2 [extracellular] -> O2 [cytosol]. O2 transport via diffusion, no gene assigned.
- CO2 [extracellular] <-> CO2 [cytosol]. CO2 transporter via diffusion, no gene assigned.
- Ethanol [cytosol] <-> Ethanol [extracellular]. ethanol transport via diffusion (extracellular to periplasm), no gene assigned.
- n-Butanol [cytosol] <-> n-Butanol [extracellular]. TrnRxn_cpd03662, no gene assigned.
- Acetaldehyde [cytosol] <-> Acetaldehyde [extracellular]. acetaldehyde transport via diffusion (extracellular to periplasm), no gene assigned.
- NO [cytosol] <-> NO [extracellular]. nitric oxide transport via diffusion (extracellular to periplasm), no gene assigned.
- H2 [cytosol] <-> H2 [extracellular]. hydrogen transport via diffusion (extracellular to periplasm), no gene assigned.
- Nitrous oxide [cytosol] <-> Nitrous oxide [extracellular]. nitrious oxide transport via diffusion (extracellular to periplasm), no gene assigned.
- H+ [extracellular] + D-Lactate [extracellular] <-> H+ [cytosol] + D-Lactate [cytosol]. D-lactate transport via proton symport (periplasm), no gene assigned.
- H2S [cytosol] <-> H2S [extracellular]. h2s transport (periplasm), no gene assigned.
- Sulfite [cytosol] <-> Sulfite [extracellular]. sulfite transport via diffusion (extracellular to periplasm), no gene assigned.
- H2S2O3 [cytosol] <-> H2S2O3 [extracellular]. thiosulfate transport via diffusion (extracellular to periplasm), no gene assigned.
- H+ [extracellular] + Folate [extracellular] -> H+ [cytosol] + Folate [cytosol]. folate transport via proton simport, no gene assigned.
- H2O [cytosol] + ATP [cytosol] + Cu2+ [extracellular] -> ADP [cytosol] + Phosphate [cytosol] + Cu2+ [cytosol] + H+ [cytosol]. Copper transport via ABC system, encoded by FCJLID_00700 or FCJLID_05060 or FCJLID_07510 or FCJLID_07715.
- H2O [cytosol] + ATP [cytosol] + Cu2+ [cytosol] -> ADP [cytosol] + Phosphate [cytosol] + Cu2+ [extracellular] + H+ [cytosol]. Copper-transporting ATPase (EC 3.6.3.-, 3.6.3.4, 3.A.3.-.-), encoded by FCJLID_00700 or FCJLID_05060 or FCJLID_07510 or FCJLID_07715.
- H2O [cytosol] + ATP [cytosol] + Fe2+ [extracellular] -> ADP [cytosol] + Phosphate [cytosol] + H+ [cytosol] + Fe2+ [cytosol]. iron (II) transport via ABC system, encoded by FCJLID_02340 or FCJLID_05050.
- Fe2+ [cytosol] <-> Fe2+ [extracellular]. iron (II) transport via diffusion (extracellular to periplasm), encoded by FCJLID_02340 or FCJLID_05050 or FCJLID_02340 or FCJLID_05050.
- Formate [cytosol] + Oxalate [extracellular] <-> Formate [extracellular] + Oxalate [cytosol]. TRANS-RXN-213.ce, encoded by FCJLID_02435.
- Formate [extracellular] + H+ [extracellular] <-> Formate [cytosol] + H+ [cytosol]. formate transport in via proton symport, no gene assigned.

Genes: FCJLID_01430, FCJLID_10115, FCJLID_04695, FCJLID_07215, FCJLID_07750, FCJLID_09690, FCJLID_10940, FCJLID_07100, FCJLID_09695, FCJLID_00700, FCJLID_05060, FCJLID_07510, FCJLID_07715, FCJLID_00905, FCJLID_06825, FCJLID_07600, FCJLID_04980, FCJLID_08960, FCJLID_00665, FCJLID_02680, FCJLID_02740, FCJLID_03625, FCJLID_06055, FCJLID_07140, FCJLID_07145, FCJLID_00205, FCJLID_00210, FCJLID_00235, FCJLID_00220, FCJLID_00230, FCJLID_00225, FCJLID_00215, FCJLID_08245, FCJLID_08335, FCJLID_08340, FCJLID_04270, FCJLID_05960, FCJLID_05965, FCJLID_02340, FCJLID_05050, FCJLID_03895, FCJLID_03890, FCJLID_06230, FCJLID_06245, FCJLID_06240, FCJLID_06235, FCJLID_03120, FCJLID_07485, FCJLID_07650, FCJLID_08135, FCJLID_09870, FCJLID_07105, FCJLID_09700, FCJLID_09325, FCJLID_00180, FCJLID_02885, FCJLID_00150, FCJLID_00160, FCJLID_00155, FCJLID_02915, FCJLID_02920, FCJLID_02905, FCJLID_02910, FCJLID_00685, FCJLID_03530, FCJLID_05025, FCJLID_09190, FCJLID_09865, FCJLID_10670, FCJLID_06280, FCJLID_11040, FCJLID_04995, FCJLID_06285, FCJLID_06290, FCJLID_00415, FCJLID_07915, FCJLID_09195, FCJLID_00915, FCJLID_02645, FCJLID_10180, FCJLID_01830, FCJLID_06830, FCJLID_01545, FCJLID_07720, FCJLID_10245, FCJLID_00280, FCJLID_02115, FCJLID_04855, FCJLID_07860, FCJLID_07865, FCJLID_07870, FCJLID_08050, FCJLID_07855, FCJLID_01495, FCJLID_00190, FCJLID_10255, FCJLID_08845, FCJLID_02435, FCJLID_00250, FCJLID_02960, FCJLID_09530, FCJLID_09995, FCJLID_10155, FCJLID_07640, FCJLID_00775, FCJLID_00535, FCJLID_00540, FCJLID_00550, FCJLID_00530, FCJLID_00525, FCJLID_00545